quercetin_model (AndrasHartmann/OptPipe): Oxidative Phosphorylation
Organism: an organism or community that the file does not name
13 reactions and 30 genes.

reaction | equation | compartment | EC | gene rule | PMID
cyto_bd_complex: cyto-bd-complex | 2 H+ [cytoplasm] + Ubiquinol-8 [cytoplasm] + 0.5 O2 [cytoplasm] => 2 H+ [extracellular] + H2O [cytoplasm] + Ubiquinone-8 [cytoplasm] | several | - | cydA and cydB | -
ATPase | 4 H+ [extracellular] + ADP C10H12N5O10P2 [cytoplasm] + Phosphate [cytoplasm] <=> H+ [cytoplasm] + ATP C10H12N5O13P3 [cytoplasm] + H2O [cytoplasm] | several | - | atpI and atpB and atpE and atpF and atpH and atpA and atpG and atpD and atpC | -
ndh | H+ + NADH + Ubiquinone-8 => NAD+ + Ubiquinol-8 | cytoplasm | - | ndh | -
trxB | H+ + NADPH + Oxidized thioredoxin => NADP+ + Reduced thioredoxin | cytoplasm | - | trxB | -
glpD | Ubiquinone-8 + Glycerol 3-phosphate => Dihydroxyacetone phosphate + Ubiquinol-8 | cytoplasm | - | glpD | - Closed in the default model.
narGHIJ | 2 H+ [cytoplasm] + Ubiquinol-8 [cytoplasm] + Nitrate [cytoplasm] => 2 H+ [extracellular] + H2O [cytoplasm] + Ubiquinone-8 [cytoplasm] + Nitrite [cytoplasm] | several | - | narG and narH and narI and narJ | - Closed in the default model.
dld2 | Ubiquinone-8 + D-Lactate => Pyruvate + Ubiquinol-8 | cytoplasm | - | dld2 | - Closed in the default model.
ldh | H+ + NADH + Pyruvate <=> NAD+ + L-Lactate | cytoplasm | - | ldh | -
lldD | L-Lactate + Ubiquinone-8 => Pyruvate + Ubiquinol-8 | cytoplasm | - | lldD | - Closed in the default model.
pqo | H2O + Pyruvate + Ubiquinone-8 => CO2 + Acetate + Ubiquinol-8 | cytoplasm | - | poxB | -
bc1_aa3_complex: bc1-aa3-complex | 6 H+ [cytoplasm] + Ubiquinol-8 [cytoplasm] + 0.5 O2 [cytoplasm] => 6 H+ [extracellular] + H2O [cytoplasm] + Ubiquinone-8 [cytoplasm] | several | - | qcrC and qcrA and qcrB and ctaD and ctaC and ctaE and ctaF | -
katA | 2 Hydrogen peroxide => O2 | cytoplasm | - | katA | - Closed in the default model.
combineComplexes | 4 H+ [cytoplasm] + Ubiquinol-8 [cytoplasm] + 0.5 O2 [cytoplasm] => 4 H+ [extracellular] + H2O [cytoplasm] + Ubiquinone-8 [cytoplasm] | several | - | - | - Closed in the default model.